One subsystem of SRR9205822.asm1 (Gibbons-Lab/2021_microbiome_course_data), a genome-scale metabolic model of an organism or community that the file does not name: 7 reactions and 6 genes.
The model file names no subsystems; reactions are grouped by the subsystem or pathway that their identifiers have in BiGG, VMH, KEGG or MetaCyc, so a group may be only a fragment of its pathway.

reaction | equation | compartment | EC | gene rule | PMID
Fatty acid  CoA ligase  hexadecanoate | ATP + CoA + Hexadecanoate (n-C16:0) => AMP + Palmitoyl-CoA (n-C16:0CoA) + Diphosphate | cytosol | 6.2.1.3 | k141_11_70 or k141_15_44 or k141_21_121 or k141_38_46 or k141_63_22 or k141_9_213 | -
Fatty acid  CoA ligase  hexadecenoate | ATP + CoA + Hexadecenoate (n-C16:1) => AMP + Hexadecenoyl-CoA (n-C16:1CoA) + Diphosphate | cytosol | - | k141_11_70 or k141_15_44 or k141_21_121 or k141_38_46 or k141_63_22 or k141_9_213 | -
Fatty acid  CoA ligase  octadecanoate | ATP + CoA + Octadecanoate (n-C18:0) => AMP + Diphosphate + Stearoyl-CoA (n-C18:0CoA) | cytosol | 6.2.1.3 | k141_11_70 or k141_15_44 or k141_21_121 or k141_38_46 or k141_63_22 | -
Fatty acid  CoA ligase  octadecenoate | ATP + CoA + Octadecenoate (n-C18:1) => AMP + Octadecenoyl-CoA (n-C18:1CoA) + Diphosphate | cytosol | - | k141_11_70 or k141_15_44 or k141_21_121 or k141_38_46 or k141_63_22 or k141_9_213 | -
Fatty-acid--CoA ligase | ATP + CoA + Vaccenic acid => AMP + Diphosphate + Vaccenyl coenzyme A | cytosol | - | k141_15_44 or k141_21_121 or k141_38_46 | -
Linoleic acid:CoA ligase (AMP-forming) | ATP + CoA + Linoleic acid (all cis C18:2) n-6 => AMP + Linoleic coenzyme A + Diphosphate | cytosol | 6.2.1.3 | k141_11_70 or k141_15_44 or k141_21_121 or k141_38_46 or k141_63_22 | -
Fatty-acid--CoA ligase (octanoate) | ATP + CoA + Octanoate (n-C8:0) => AMP + Octanoyl-CoA (n-C8:0CoA) + Diphosphate | cytosol | 6.2.1.3 | k141_11_70 or k141_15_44 or k141_21_121 or k141_38_46 or k141_63_22 | -

Subsystem: Fatty acid activation